GCA_025148125.1 (dienerlab/2026_strain_course): L-aspartate degradation II (aerobic)
Organism: an organism or community that the file does not name
4 reactions and 5 genes.

1. L-Glutamate:ammonia ligase (ADP-forming) (rxn00187_c0), EC 6.3.1.2
   NH3 + ATP + L-Glutamate => Phosphate + H+ + ADP + L-Glutamine  (cytosol)
   Genes: CP102267_1_1294 or CP102267_1_1307 or CP102267_1_2895

2. L-Aspartate ammonia-lyase (rxn00347_c0), EC 4.3.1.1
   L-Aspartate => NH3 + Fumarate  (cytosol)
   Genes: CP102267_1_2269 or CP102267_1_377

3. glutamine synthetase, putative (rxn31278_c0), EC 6.3.1.2
   NH3 + ATP + Undecaprenyl-diphospho-N-acetylmuramoyl-(N-acetylglucosamine)-L-alanyl-D-glutamyl-L-lysyl-D-alanyl-D-alanine => Phosphate + H+ + ADP + Undecaprenyl-diphospho-N-acetylmuramoyl-(N-acetylglucosamine)-L-alanyl-D-glutaminyl-L-lysyl-D-alanyl-D-alanine  (cytosol)
   Genes: CP102267_1_1294 or CP102267_1_1307 or CP102267_1_2895

4. glutamine synthetase, putative (rxn31279_c0), EC 6.3.1.2
   NH3 + ATP + Undecaprenyl-diphospho-N-acetylmuramoyl--N-acetylglucosamine-L-ala-D-glu-meso-2-6-diaminopimeloyl-D-ala-D-ala => Phosphate + H+ + ADP + Undecaprenyl-diphospho-N-acetylmuramoyl-(N-acetylglucosamine)-L-alanyl-D-glutaminyl-meso-2,6-diaminopimeloyl-D-alanyl-D-alanine  (cytosol)
   Genes: CP102267_1_1294 or CP102267_1_1307 or CP102267_1_2895

Genes: CP102267_1_1294, CP102267_1_1307, CP102267_1_2895, CP102267_1_2269, CP102267_1_377